bin_196 (David-Lee86/min-com-choc): L-serine degradation
Organism: an organism or community that the file does not name
3 reactions and 1 gene.

- L-serine -> 2-aminoprop-2-enoate + H2O in the cytosol. L-Serine hydro-lyase (deaminating), no gene assigned.
- 2-aminoprop-2-enoate -> 2-iminopropanoate in the cytosol. RXN-15124, no gene assigned.
- 2-iminopropanoate + H2O -> pyruvate + ammonium in the cytosol. RXN-15127, encoded by bin_196_contig94_7208_7594_+.